# Cardiolipin Biosynthesis CL(22:6(4Z,7Z,10Z,13Z,16Z,19Z)/16:0/22:5(4Z,7Z,10Z,13Z,16Z)/20:5(5Z,8Z,11Z,14Z,17Z)) (SMP0684054)

Organism: Rattus norvegicus
Category: Metabolite Pathway / Metabolic

## Summary
Cardiolipin (CL) is an important component of the inner mitochondrial membrane where it constitutes about 20% of the total lipid composition. It is essential for the optimal function of numerous enzymes that are involved in mitochondrial energy metabolism (Wikipedia). Cardiolipin biosynthesis occurs mainly in the mitochondria, but there also exists an alternative synthesis route for CDP-diacylglycerol that takes place in the endoplasmic reticulum. This second route may supplement this pathway. All membrane-localized enzymes are coloured dark green in the image. First, dihydroxyacetone phosphate (or glycerone phosphate) from glycolysis is used by the cytosolic enzyme glycerol-3-phosphate dehydrogenase [NAD(+)] to synthesize sn-glycerol 3-phosphate. Second, the mitochondrial outer membrane enzyme glycerol-3-phosphate acyltransferase esterifies an acyl-group to the sn-1 position of sn-glycerol 3-phosphate to form 1-acyl-sn-glycerol 3-phosphate (lysophosphatidic acid or LPA). Third, the enzyme 1-acyl-sn-glycerol-3-phosphate acyltransferase converts LPA into phosphatidic acid (PA or 1,2-diacyl-sn-glycerol 3-phosphate) by esterifying an acyl-group to the sn-2 position of the glycerol backbone. PA is then transferred to the inner mitochondrial membrane to continue cardiolipin synthesis. Fourth, magnesium-dependent phosphatidate cytidylyltransferase catalyzes the conversion of PA into CDP-diacylglycerol. Fifth, CDP-diacylglycerol--glycerol-3-phosphate 3-phosphatidyltransferase synthesizes phosphatidylglycerophosphate (PGP). Sixth, phosphatidylglycerophosphatase and protein-tyrosine phosphatase dephosphorylates PGP to form phosphatidylglycerol (PG). Last, cardiolipin synthase catalyzes the synthesis of cardiolipin by transferring a phosphatidyl group from a second CDP-diacylglycerol to PG. It requires a divalent metal cation cofactor.

## References
PMID 15057822, PMID 22673903, PMID 15489334, PMID 15632090